One subsystem of AGORA2 Enterococcus faecalis TX0012, a genome-scale metabolic model of Enterococcus faecalis TX0012, version 2.01: 117 reactions and 7 genes.

1. 2-methylpropionyl-ACPmalonyl-[acyl-carrier-protein] C-acyltransferase (decarboxylating), EC 2.3.1.41
   2-methylpropionyl-ACP,isobutyryl-ACP + H+ + Malonyl-[acyl-carrier protein] => 4-methyl-3-oxo-pentanoyl-ACP + acyl carrier protein + CO2  (cytosol)
   Genes: (HMPREF9499_RS03685 or HMPREF9499_RS10760) and HMPREF9499_RS03710

2. 4-methyl-3-oxo-pentanoyl-ACPNADP+ oxidoreductase, EC 1.1.1.100
   4-methyl-3-oxo-pentanoyl-ACP + H+ + NADPH <=> 4-methyl-3-hydroxy-pentanoyl-ACP + NADP+  (cytosol)
   Genes: HMPREF9499_RS03690

3. 3-methylbutanoyl-ACPmalonyl-[acyl-carrier-protein] C-acyltransferase (decarboxylating), EC 2.3.1.41
   3-methylbutanoyl-ACP,isovaleryl-ACP + H+ + Malonyl-[acyl-carrier protein] => 5-methyl-3-oxo-hexanoyl-ACP + acyl carrier protein + CO2  (cytosol)
   Genes: HMPREF9499_RS03710 and (HMPREF9499_RS10760 or HMPREF9499_RS03685)

4. 5-methyl-3-oxo-hexanoyl-ACPNADP+ oxidoreductase, EC 1.1.1.100
   5-methyl-3-oxo-hexanoyl-ACP + H+ + NADPH <=> 5-methyl-3-hydroxy-hexanoyl-ACP + NADP+  (cytosol)
   Genes: HMPREF9499_RS03690

5. 5-methyl-3-hydroxy-hexanoyl-ACP hydro-lyase, EC 4.2.1.59
   5-methyl-3-hydroxy-hexanoyl-ACP => 5-methyl-trans-hex-2-enoyl-ACP + H2O  (cytosol)

6. 5-methyl-trans-hex-2-enoyl-ACPNAD+ oxidoreductase (A-specific), EC 1.3.1.9
   5-methyl-trans-hex-2-enoyl-ACP + H+ + NADH => 5-methyl-hexanoyl-ACP + NAD+  (cytosol)
   Genes: HMPREF9499_RS10755

7. 5-methyl-hexanoyl-ACPmalonyl-[acyl-carrier-protein] C-acyltransferase (decarboxylating), EC 2.3.1.41
   5-methyl-hexanoyl-ACP + H+ + Malonyl-[acyl-carrier protein] => 7-methyl-3-oxo-octanoyl-ACP + acyl carrier protein + CO2  (cytosol)
   Genes: (HMPREF9499_RS03685 or HMPREF9499_RS10760) and HMPREF9499_RS03710

8. 7-methyl-3-oxo-octanoyl-ACPNADP+ oxidoreductase, EC 1.1.1.100
   7-methyl-3-oxo-octanoyl-ACP + H+ + NADPH <=> 7-methyl-3-hydroxy-octanoyl-ACP + NADP+  (cytosol)
   Genes: HMPREF9499_RS03690

9. 7-methyl-3-hydroxy-octanoyl-ACP hydro-lyase, EC 4.2.1.59
   7-methyl-3-hydroxy-octanoyl-ACP => 7-methyl-trans-oct-2-enoyl-ACP + H2O  (cytosol)

10. 7-methyl-trans-oct-2-enoyl-ACPNAD+ oxidoreductase (A-specific), EC 1.3.1.9
   7-methyl-trans-oct-2-enoyl-ACP + H+ + NADH => 7-methyl-octanoyl-ACP + NAD+  (cytosol)
   Genes: HMPREF9499_RS10755

11. 7-methyl-octanoyl-ACPmalonyl-[acyl-carrier-protein] C-acyltransferase (decarboxylating), EC 2.3.1.41
   7-methyl-octanoyl-ACP + H+ + Malonyl-[acyl-carrier protein] => 9-methyl-3-oxo-decanoyl-ACP + acyl carrier protein + CO2  (cytosol)
   Genes: (HMPREF9499_RS10760 or HMPREF9499_RS03685) and HMPREF9499_RS03710

12. 9-methyl-3-oxo-decanoyl-ACPNADP+ oxidoreductase, EC 1.1.1.100
   9-methyl-3-oxo-decanoyl-ACP + H+ + NADPH <=> 9-methyl-3-hydroxy-decanoyl-ACP + NADP+  (cytosol)
   Genes: HMPREF9499_RS03690

13. 9-methyl-3-hydroxy-decanoyl-ACP hydro-lyase, EC 4.2.1.59
   9-methyl-3-hydroxy-decanoyl-ACP => 9-methyl-trans-dec-2-enoyl-ACP + H2O  (cytosol)

14. 9-methyl-trans-dec-2-enoyl-ACPNAD+ oxidoreductase (A-specific), EC 1.3.1.9
   9-methyl-trans-dec-2-enoyl-ACP + H+ + NADH => 9-methyl-decanoyl-ACP + NAD+  (cytosol)
   Genes: HMPREF9499_RS10755

15. 9-methyl-decanoyl-ACPmalonyl-[acyl-carrier-protein] C-acyltransferase (decarboxylating), EC 2.3.1.41
   9-methyl-decanoyl-ACP + H+ + Malonyl-[acyl-carrier protein] => 11-methyl-3-oxo-dodecanoyl-ACP + acyl carrier protein + CO2  (cytosol)
   Genes: HMPREF9499_RS03710 and (HMPREF9499_RS10760 or HMPREF9499_RS03685)

16. 11-methyl-3-oxo-dodecanoyl-ACPNADP+ oxidoreductase, EC 1.1.1.100
   11-methyl-3-oxo-dodecanoyl-ACP + H+ + NADPH <=> 11-methyl-3-hydroxy-dodecanoyl-ACP + NADP+  (cytosol)
   Genes: HMPREF9499_RS03690

17. 11-methyl-3-hydroxy-dodecanoyl-ACP hydro-lyase, EC 4.2.1.59
   11-methyl-3-hydroxy-dodecanoyl-ACP => 11-methyl-trans-dodec-2-enoyl-ACP + H2O  (cytosol)

18. 11-methyl-trans-dodec-2-enoyl-ACPNAD+ oxidoreductase (A-specific), EC 1.3.1.9
   11-methyl-trans-dodec-2-enoyl-ACP + H+ + NADH => 11-methyl-dodecanoyl-ACP + NAD+  (cytosol)
   Genes: HMPREF9499_RS10755

19. 11-methyl-dodecanoyl-ACPmalonyl-[acyl-carrier-protein] C-acyltransferase (decarboxylating), EC 2.3.1.41
   11-methyl-dodecanoyl-ACP + H+ + Malonyl-[acyl-carrier protein] => 13-methyl-3-oxo-tetra-decanoyl-ACP + acyl carrier protein + CO2  (cytosol)
   Genes: (HMPREF9499_RS10760 or HMPREF9499_RS03685) and HMPREF9499_RS03710

20. 13-methyl-3-oxo-tetra-decanoyl-ACPNADP+ oxidoreductase, EC 1.1.1.100
   13-methyl-3-oxo-tetra-decanoyl-ACP + H+ + NADPH <=> 13-methyl-3-hydroxy-tetra-decanoyl-ACP + NADP+  (cytosol)
   Genes: HMPREF9499_RS03690

21. 13-methyl-3-hydroxy-tetra-decanoyl-ACP hydro-lyase, EC 4.2.1.59
   13-methyl-3-hydroxy-tetra-decanoyl-ACP => 13-methyl-trans-tetra-dec-2-enoyl-ACP + H2O  (cytosol)

22. 13-methyl-trans-tetra-dec-2-enoyl-ACPNAD+ oxidoreductase (A-specific), EC 1.3.1.9
   13-methyl-trans-tetra-dec-2-enoyl-ACP + H+ + NADH => 13-methyl-tetra-decanoyl-ACP + NAD+  (cytosol)
   Genes: HMPREF9499_RS10755

23. 13-methyl-tetra-decanoyl-ACPmalonyl-[acyl-carrier-protein] C-acyltransferase (decarboxylating), EC 2.3.1.41
   13-methyl-tetra-decanoyl-ACP + H+ + Malonyl-[acyl-carrier protein] => 15-methyl-3-oxo-hexa-decanoyl-ACP + acyl carrier protein + CO2  (cytosol)
   Genes: (HMPREF9499_RS10760 or HMPREF9499_RS03685) and HMPREF9499_RS03710

24. 15-methyl-3-oxo-hexa-decanoyl-ACPNADP+ oxidoreductase, EC 1.1.1.100
   15-methyl-3-oxo-hexa-decanoyl-ACP + H+ + NADPH <=> 15-methyl-3-hydroxy-hexa-decanoyl-ACP + NADP+  (cytosol)
   Genes: HMPREF9499_RS03690

25. 15-methyl-3-hydroxy-hexa-decanoyl-ACP hydro-lyase, EC 4.2.1.59
   15-methyl-3-hydroxy-hexa-decanoyl-ACP => 15-methyl-trans-hexa-dec-2-enoyl-ACP + H2O  (cytosol)

26. 15-methyl-trans-hexa-dec-2-enoyl-ACPNAD+ oxidoreductase (A-specific), EC 1.3.1.9
   15-methyl-trans-hexa-dec-2-enoyl-ACP + H+ + NADH => 15-methyl-hexa-decanoyl-ACP + NAD+  (cytosol)
   Genes: HMPREF9499_RS10755

27. 4-methyl-3-oxo-hexanoyl-ACPmalonyl-[acyl-carrier-protein] C-acyltransferase (decarboxylating), EC 2.3.1.41
   2-methylbutanoyl-ACP,2-methylbutyryl-ACP + H+ + Malonyl-[acyl-carrier protein] => 4-methyl-3-oxo-hexanoyl-ACP + acyl carrier protein + CO2  (cytosol)
   Genes: (HMPREF9499_RS10760 or HMPREF9499_RS03685) and HMPREF9499_RS03710

28. 4-methyl-3-oxo-hexanoyl-ACPNADP+ oxidoreductase, EC 1.1.1.100
   4-methyl-3-oxo-hexanoyl-ACP + H+ + NADPH <=> 4-methyl-3-hydroxy-hexanoyl-ACP + NADP+  (cytosol)
   Genes: HMPREF9499_RS03690

29. 4-methyl-3-hydroxy-hexanoyl-ACP hydro-lyase, EC 4.2.1.59
   4-methyl-3-hydroxy-hexanoyl-ACP => 4-methyl-trans-hex-2-enoyl-ACP + H2O  (cytosol)

30. 4-methyl-trans-hex-2-enoyl-ACPNAD+ oxidoreductase (A-specific), EC 1.3.1.9
   4-methyl-trans-hex-2-enoyl-ACP + H+ + NADH => 4-methyl-hexanoyl-ACP + NAD+  (cytosol)
   Genes: HMPREF9499_RS10755

31. 4-methyl-hexanoyl-ACPmalonyl-[acyl-carrier-protein] C-acyltransferase (decarboxylating), EC 2.3.1.41
   4-methyl-hexanoyl-ACP + H+ + Malonyl-[acyl-carrier protein] => 6-methyl-3-oxo-octanoyl-ACP + acyl carrier protein + CO2  (cytosol)
   Genes: (HMPREF9499_RS03685 or HMPREF9499_RS10760) and HMPREF9499_RS03710

32. 6-methyl-3-oxo-octanoyl-ACPNADP+ oxidoreductase, EC 1.1.1.100
   6-methyl-3-oxo-octanoyl-ACP + H+ + NADPH <=> 6-methyl-3-hydroxy-octanoyl-ACP + NADP+  (cytosol)
   Genes: HMPREF9499_RS03690

33. 6-methyl-3-hydroxy-octanoyl-ACP hydro-lyase, EC 4.2.1.59
   6-methyl-3-hydroxy-octanoyl-ACP => 6-methyl-trans-oct-2-enoyl-ACP + H2O  (cytosol)

34. 6-methyl-trans-oct-2-enoyl-ACPNAD+ oxidoreductase (A-specific), EC 1.3.1.9
   6-methyl-trans-oct-2-enoyl-ACP + H+ + NADH => 6-methyl-octanoyl-ACP + NAD+  (cytosol)
   Genes: HMPREF9499_RS10755

35. 6-methyl-octanoyl-ACPmalonyl-[acyl-carrier-protein] C-acyltransferase (decarboxylating), EC 2.3.1.41
   6-methyl-octanoyl-ACP + H+ + Malonyl-[acyl-carrier protein] => 8-methyl-3-oxo-decanoyl-ACP + acyl carrier protein + CO2  (cytosol)
   Genes: (HMPREF9499_RS10760 or HMPREF9499_RS03685) and HMPREF9499_RS03710

36. 8-methyl-3-oxo-decanoyl-ACPNADP+ oxidoreductase, EC 1.1.1.100
   8-methyl-3-oxo-decanoyl-ACP + H+ + NADPH <=> 8-methyl-3-hydroxy-decanoyl-ACP + NADP+  (cytosol)
   Genes: HMPREF9499_RS03690

37. 8-methyl-3-hydroxy-decanoyl-ACP hydro-lyase, EC 4.2.1.59
   8-methyl-3-hydroxy-decanoyl-ACP => 8-methyl-trans-dec-2-enoyl-ACP + H2O  (cytosol)

38. 8-methyl-trans-dec-2-enoyl-ACPNAD+ oxidoreductase (A-specific), EC 1.3.1.9
   8-methyl-trans-dec-2-enoyl-ACP + H+ + NADH => 8-methyl-decanoyl-ACP + NAD+  (cytosol)
   Genes: HMPREF9499_RS10755

39. 8-methyl-decanoyl-ACPmalonyl-[acyl-carrier-protein] C-acyltransferase (decarboxylating), EC 2.3.1.41
   8-methyl-decanoyl-ACP + H+ + Malonyl-[acyl-carrier protein] => 10-methyl-3-oxo-dodecanoyl-ACP + acyl carrier protein + CO2  (cytosol)
   Genes: (HMPREF9499_RS03685 or HMPREF9499_RS10760) and HMPREF9499_RS03710

40. 10-methyl-3-oxo-dodecanoyl-ACPNADP+ oxidoreductase, EC 1.1.1.100
   10-methyl-3-oxo-dodecanoyl-ACP + H+ + NADPH <=> 10-methyl-3-hydroxy-dodecanoyl-ACP + NADP+  (cytosol)
   Genes: HMPREF9499_RS03690

41. 10-methyl-3-hydroxy-dodecanoyl-ACP hydro-lyase, EC 4.2.1.59
   10-methyl-3-hydroxy-dodecanoyl-ACP => 10-methyl-trans-dodec-2-enoyl-ACP + H2O  (cytosol)

42. 10-methyl-trans-dodec-2-enoyl-ACPNAD+ oxidoreductase (A-specific), EC 1.3.1.9
   10-methyl-trans-dodec-2-enoyl-ACP + H+ + NADH => 10-methyl-dodecanoyl-ACP + NAD+  (cytosol)
   Genes: HMPREF9499_RS10755

43. 10-methyl-dodecanoyl-ACPmalonyl-[acyl-carrier-protein] C-acyltransferase (decarboxylating), EC 2.3.1.41
   10-methyl-dodecanoyl-ACP + H+ + Malonyl-[acyl-carrier protein] => 12-methyl-3-oxo-tetra-decanoyl-ACP + acyl carrier protein + CO2  (cytosol)
   Genes: (HMPREF9499_RS03685 or HMPREF9499_RS10760) and HMPREF9499_RS03710

44. 12-methyl-3-oxo-tetra-decanoyl-ACPNADP+ oxidoreductase, EC 1.1.1.100
   12-methyl-3-oxo-tetra-decanoyl-ACP + H+ + NADPH <=> 12-methyl-3-hydroxy-tetra-decanoyl-ACP + NADP+  (cytosol)
   Genes: HMPREF9499_RS03690

45. 12-methyl-3-hydroxy-tetra-decanoyl-ACP hydro-lyase, EC 4.2.1.59
   12-methyl-3-hydroxy-tetra-decanoyl-ACP => 12-methyl-trans-tetra-dec-2-enoyl-ACP + H2O  (cytosol)

46. 12-methyl-trans-tetra-dec-2-enoyl-ACPNAD+ oxidoreductase (A-specific), EC 1.3.1.9
   12-methyl-trans-tetra-dec-2-enoyl-ACP + H+ + NADH => 12-methyl-tetra-decanoyl-ACP + NAD+  (cytosol)
   Genes: HMPREF9499_RS10755

47. 12-methyl-tetra-decanoyl-ACPmalonyl-[acyl-carrier-protein] C-acyltransferase (decarboxylating), EC 2.3.1.41
   12-methyl-tetra-decanoyl-ACP + H+ + Malonyl-[acyl-carrier protein] => 14-methyl-3-oxo-hexa-decanoyl-ACP + acyl carrier protein + CO2  (cytosol)
   Genes: HMPREF9499_RS03710 and (HMPREF9499_RS10760 or HMPREF9499_RS03685)

48. 14-methyl-3-oxo-hexa-decanoyl-ACPNADP+ oxidoreductase, EC 1.1.1.100
   14-methyl-3-oxo-hexa-decanoyl-ACP + H+ + NADPH <=> 14-methyl-3-hydroxy-hexa-decanoyl-ACP + NADP+  (cytosol)
   Genes: HMPREF9499_RS03690

49. 14-methyl-3-hydroxy-hexa-decanoyl-ACP hydro-lyase, EC 4.2.1.59
   14-methyl-3-hydroxy-hexa-decanoyl-ACP => 14-methyl-trans-hexa-dec-2-enoyl-ACP + H2O  (cytosol)

50. 14-methyl-trans-hexa-dec-2-enoyl-ACPNAD+ oxidoreductase (A-specific), EC 1.3.1.9
   14-methyl-trans-hexa-dec-2-enoyl-ACP + H+ + NADH => 14-methyl-hexa-decanoyl-ACP + NAD+  (cytosol)
   Genes: HMPREF9499_RS10755

51. 10-methyl-trans-undec-2-enoyl-ACPNAD+ oxidoreductase (A-specific), EC 1.3.1.9
   10-methyl-trans-undec-2-enoyl-ACP + H+ + NADH => 10-methyl-undecanoyl-ACP + NAD+  (cytosol)
   Genes: HMPREF9499_RS10755

52. 10-methyl-undecanoyl-ACPmalonyl-[acyl-carrier-protein] C-acyltransferase (decarboxylating), EC 2.3.1.41
   10-methyl-undecanoyl-ACP + H+ + Malonyl-[acyl-carrier protein] => 12-methyl-3-oxo-tridecanoyl-ACP + acyl carrier protein + CO2  (cytosol)
   Genes: (HMPREF9499_RS10760 or HMPREF9499_RS03685) and HMPREF9499_RS03710

53. 12-methyl-3-oxo-tridecanoyl-ACPNADP+ oxidoreductase, EC 1.1.1.100
   12-methyl-3-oxo-tridecanoyl-ACP + H+ + NADPH <=> 12-methyl-3-hydroxy-tridecanoyl-ACP + NADP+  (cytosol)
   Genes: HMPREF9499_RS03690

54. 12-methyl-trans-tridec-2-enoyl-ACPNAD+ oxidoreductase (A-specific), EC 1.3.1.9
   12-methyl-trans-tridec-2-enoyl-ACP + H+ + NADH => 12-methyl-tridecanoyl-ACP + NAD+  (cytosol)
   Genes: HMPREF9499_RS10755

55. 12-methyl-tridecanoyl-ACPmalonyl-[acyl-carrier-protein] C-acyltransferase (decarboxylating), EC 2.3.1.41
   12-methyl-tridecanoyl-ACP + H+ + Malonyl-[acyl-carrier protein] => 14-methyl-3-oxo-pentadecanoyl-ACP + acyl carrier protein + CO2  (cytosol)
   Genes: (HMPREF9499_RS03685 or HMPREF9499_RS10760) and HMPREF9499_RS03710

56. 14-methyl-3-oxo-pentadecanoyl-ACPNADP+ oxidoreductase, EC 1.1.1.100
   14-methyl-3-oxo-pentadecanoyl-ACP + H+ + NADPH <=> 14-methyl-3-hydroxy-pentadecanoyl-ACP + NADP+  (cytosol)
   Genes: HMPREF9499_RS03690

57. 14-methyl-trans-pentadec-2-enoyl-ACPNAD+ oxidoreductase (A-specific), EC 1.3.1.9
   14-methyl-trans-pentadec-2-enoyl-ACP + H+ + NADH => 14-methyl-pentadecanoyl-ACP + NAD+  (cytosol)
   Genes: HMPREF9499_RS10755

58. 4-methyl-trans-pent-2-enoyl-ACPNAD+ oxidoreductase (A-specific), EC 1.3.1.9
   4-methyl-trans-pent-2-enoyl-ACP + H+ + NADH => 4-methyl-pentanoyl-ACP + NAD+  (cytosol)
   Genes: HMPREF9499_RS10755

59. 4-methyl-pentanoyl-ACPmalonyl-[acyl-carrier-protein] C-acyltransferase (decarboxylating), EC 2.3.1.41
   4-methyl-pentanoyl-ACP + H+ + Malonyl-[acyl-carrier protein] => 6-methyl-3-oxo-heptanoyl-ACP + acyl carrier protein + CO2  (cytosol)
   Genes: HMPREF9499_RS03710 and (HMPREF9499_RS10760 or HMPREF9499_RS03685)

60. 6-methyl-3-oxo-heptanoyl-ACPNADP+ oxidoreductase, EC 1.1.1.100
   6-methyl-3-oxo-heptanoyl-ACP + H+ + NADPH <=> 6-methyl-3-hydroxy-heptanoyl-ACP + NADP+  (cytosol)
   Genes: HMPREF9499_RS03690

61. 6-methyl-trans-hept-2-enoyl-ACPNAD+ oxidoreductase (A-specific), EC 1.3.1.9
   6-methyl-trans-hept-2-enoyl-ACP + H+ + NADH => 6-methyl-heptanoyl-ACP + NAD+  (cytosol)
   Genes: HMPREF9499_RS10755

62. 6-methyl-heptanoyl-ACPmalonyl-[acyl-carrier-protein] C-acyltransferase (decarboxylating), EC 2.3.1.41
   6-methyl-heptanoyl-ACP + H+ + Malonyl-[acyl-carrier protein] => 8-methyl-3-oxo-nonanoyl-ACP + acyl carrier protein + CO2  (cytosol)
   Genes: HMPREF9499_RS03710 and (HMPREF9499_RS03685 or HMPREF9499_RS10760)

63. 8-methyl-3-oxo-nonanoyl-ACPNADP+ oxidoreductase, EC 1.1.1.100
   8-methyl-3-oxo-nonanoyl-ACP + H+ + NADPH <=> 8-methyl-3-hydroxy-nonanoyl-ACP + NADP+  (cytosol)
   Genes: HMPREF9499_RS03690

64. 8-methyl-trans-non-2-enoyl-ACPNAD+ oxidoreductase (A-specific), EC 1.3.1.9
   8-methyl-trans-non-2-enoyl-ACP + H+ + NADH => 8-methyl-nonanoyl-ACP + NAD+  (cytosol)
   Genes: HMPREF9499_RS10755

65. 8-methyl-nonanoyl-ACPmalonyl-[acyl-carrier-protein] C-acyltransferase (decarboxylating), EC 2.3.1.41
   8-methyl-nonanoyl-ACP + H+ + Malonyl-[acyl-carrier protein] => 10-methyl-3-oxo-undecanoyl-ACP + acyl carrier protein + CO2  (cytosol)
   Genes: (HMPREF9499_RS03685 or HMPREF9499_RS10760) and HMPREF9499_RS03710

66. 10-methyl-3-oxo-undecanoyl-ACPNADP+ oxidoreductase, EC 1.1.1.100
   10-methyl-3-oxo-undecanoyl-ACP + H+ + NADPH <=> 10-methyl-3-hydroxy-undecanoyl-ACP + NADP+  (cytosol)
   Genes: HMPREF9499_RS03690

67. 3-hydroxyacyl-CoA dehydratase (3-hydroxybutanoyl-CoA), EC 4.2.1.17
   (S)-3-hydroxybutanoyl-CoA(4-) <=> crotonoyl-CoA(4-) + H2O  (cytosol)
   Genes: WP_002357164.1

68. 3-hydroxyacyl-CoA dehydratase (3-hydroxyisobutyryl-CoA), EC 4.2.1.17
   2-Methylprop-2-enoyl-CoA + H2O => (S)-3-Hydroxyisobutyryl-CoA  (cytosol)
   Genes: WP_002357164.1

69. 3-hydroxyacyl-CoA dehydratase (3-hydroxyoctanoyl-CoA), EC 4.2.1.17
   (S)-3-Hydroxyoctanoyl-CoA <=> H2O + trans-Oct-2-enoyl-CoA  (cytosol)
   Genes: WP_002357164.1

70. 3-hydroxyacyl-CoA dehydratase (3-hydroxydecanoyl-CoA), EC 4.2.1.17
   (S)-3-Hydroxydecanoyl-CoA <=> trans-Dec-2-enoyl-CoA + H2O  (cytosol)
   Genes: WP_002357164.1

71. 3-hydroxyacyl-CoA dehydratase (3-hydroxydodecanoyl-CoA), EC 4.2.1.17
   (S)-3-Hydroxydodecanoyl-CoA <=> trans-Dodec-2-enoyl-CoA + H2O  (cytosol)
   Genes: WP_002357164.1

72. 3-hydroxyacyl-CoA dehydratase (3-hydroxytetradecanoyl-CoA), EC 4.2.1.17
   (S)-3-Hydroxytetradecanoyl-CoA <=> H2O + trans-Tetradec-2-enoyl-CoA  (cytosol)
   Genes: WP_002357164.1

73. 3-hydroxyacyl-CoA dehydratase (3-hydroxyhexadecanoyl-CoA), EC 4.2.1.17
   (S)-3-Hydroxyhexadecanoyl-CoA <=> H2O + trans-Hexadec-2-enoyl-CoA  (cytosol)
   Genes: WP_002357164.1

74. 2-Methylprop-2-enoyl-CoA (2-Methylbut-2-enoyl-CoA), EC 4.2.1.17
   2-methylcrotonoyl-CoA(4-) + H2O <=> (2S,3S)-3-hydroxy-2-methylbutanoyl-CoA(4-)  (cytosol)
   Genes: WP_002357164.1

75. Fatty-Acid- Coenzyme A Ligase (Tetradecanoate), EC 6.2.1.3
   ATP + CoA + tetradecanoate (n-C14:0) => AMP + Diphosphate + Tetradecanoyl-CoA (n-C14:0CoA)  (cytosol)
   Genes: HMPREF9499_RS14820

76. C160 Fatty Acid Activation, EC 6.2.1.3
   ATP + CoA + Hexadecanoate (n-C16:0) => AMP + Palmitoyl-CoA (n-C16:0CoA) + Diphosphate  (cytosol)
   Genes: HMPREF9499_RS14820

77. Fatty-Acid- Coenzyme A Ligase (Hexadecenoate)
   ATP + CoA + Hexadecenoate (n-C16:1) <=> AMP + Hexadecenoyl-CoA (n-C16:1CoA) + Diphosphate  (cytosol)
   Genes: HMPREF9499_RS14820

78. C180 Fatty Acid Activation, EC 6.2.1.3
   ATP + CoA + octadecanoate (n-C18:0) => AMP + Diphosphate + Stearoyl-CoA (n-C18:0CoA)  (cytosol)
   Genes: HMPREF9499_RS14820

79. C181 Fatty Acid Activation, EC 6.2.1.3
   ATP + CoA + octadecenoate (n-C18:1) => AMP + Octadecenoyl-CoA (n-C18:1CoA) + Diphosphate  (cytosol)
   Genes: HMPREF9499_RS14820

80. fatty-acid--CoA ligase (ANTEISO15), EC 6.2.1.3
   ATP + CoA + Fatty acid (Anteiso-C15:0) <=> fa4coa,Anteiso-C15:0 CoA Anteisopentadecanoyl-CoA + AMP + Diphosphate  (cytosol)
   Genes: HMPREF9499_RS14820

81. fatty-acid--CoA ligase (ANTEISO17), EC 6.2.1.3
   ATP + CoA + Fatty acid (Anteiso-C17:0) <=> fa12coa,Anteiso-C17:0 CoA Anteisoheptadecanoyl-CoA + AMP + Diphosphate  (cytosol)
   Genes: HMPREF9499_RS14820

82. fatty-acid--CoA ligase (ISO14), EC 6.2.1.3
   ATP + CoA + Fatty acid (Iso-C14:0) <=> AMP + fa1coa,Iso-C14:0 CoA Isotetradecanoyl-CoA + Diphosphate  (cytosol)
   Genes: HMPREF9499_RS14820

83. fatty-acid--CoA ligase (ISO15), EC 6.2.1.3
   ATP + CoA + Fatty acid (Iso-C15:0) <=> AMP + fa3coa,Iso-C15:0 CoA Isopentadecanoyl-CoA + Diphosphate  (cytosol)
   Genes: HMPREF9499_RS14820

84. fatty-acid--CoA ligase (ISO16), EC 6.2.1.3
   ATP + CoA + Fatty acid (iso-C16:0) <=> AMP + fa6coa,Iso-C16:0 CoA Isohexadecanoyl-CoA + Diphosphate  (cytosol)
   Genes: HMPREF9499_RS14820

85. fatty-acid--CoA ligase (ISO17), EC 6.2.1.3
   ATP + CoA + Fatty acid (Iso-C17:0) <=> AMP + fa11coa, Iso-C17:0 CoA Isoheptadecanoyl-CoA + Diphosphate  (cytosol)
   Genes: HMPREF9499_RS14820

86. beta-ketoacyl-ACP synthase, EC 2.3.1.41
   Acetyl-ACP + H+ + Malonyl-[acyl-carrier protein] => acyl carrier protein + Acetoacetyl-ACP + CO2  (cytosol)
   Genes: HMPREF9499_RS03710 and (HMPREF9499_RS03685 or HMPREF9499_RS10760)

87. 3-oxoacyl-[acyl-carrier-protein] reductase (n-C4:0), EC 1.1.1.100
   Acetoacetyl-ACP + H+ + NADPH <=> (3R)-3-Hydroxyacyl-[acyl-carrier protein] + NADP+  (cytosol)
   Genes: HMPREF9499_RS03690

88. 3-hydroxyacyl-[acyl-carrier-protein] dehydratase (n-C4:0), EC 4.2.1.59
   (3R)-3-Hydroxyacyl-[acyl-carrier protein] => But-2-enoyl-[acyl-carrier protein] + H2O  (cytosol)

89. enoyl-[acyl-carrier-protein] reductase (NADH) (n-C4:0), EC 1.3.1.9
   But-2-enoyl-[acyl-carrier protein] + H+ + NADH => Butyryl-ACP (n-C4:0ACP) + NAD+  (cytosol)
   Genes: HMPREF9499_RS10755

90. 3-oxoacyl-[acyl-carrier-protein] synthase (n-C6:0), EC 2.3.1.41
   Butyryl-ACP (n-C4:0ACP) + H+ + Malonyl-[acyl-carrier protein] => 3-Oxohexanoyl-[acyl-carrier protein] + acyl carrier protein + CO2  (cytosol)
   Genes: (HMPREF9499_RS10760 or HMPREF9499_RS03685) and HMPREF9499_RS03710

91. 3-oxoacyl-[acyl-carrier-protein] reductase (n-C6:0), EC 1.1.1.100
   3-Oxohexanoyl-[acyl-carrier protein] + H+ + NADPH <=> (R)-3-Hydroxyhexanoyl-[acyl-carrier protein] + NADP+  (cytosol)
   Genes: HMPREF9499_RS03690

92. 3-hydroxyacyl-[acyl-carrier-protein] dehydratase (n-C6:0), EC 4.2.1.59
   (R)-3-Hydroxyhexanoyl-[acyl-carrier protein] => H2O + trans-Hex-2-enoyl-[acyl-carrier protein]  (cytosol)

93. enoyl-[acyl-carrier-protein] reductase (NADH) (n-C6:0), EC 1.3.1.9
   H+ + NADH + trans-Hex-2-enoyl-[acyl-carrier protein] => Hexanoyl-ACP (n-C6:0ACP) + NAD+  (cytosol)
   Genes: HMPREF9499_RS10755

94. 3-oxoacyl-[acyl-carrier-protein] synthase (n-C8:0), EC 2.3.1.41
   H+ + Hexanoyl-ACP (n-C6:0ACP) + Malonyl-[acyl-carrier protein] => 3-Oxooctanoyl-[acyl-carrier protein] + acyl carrier protein + CO2  (cytosol)
   Genes: (HMPREF9499_RS10760 or HMPREF9499_RS03685) and HMPREF9499_RS03710

95. 3-oxoacyl-[acyl-carrier-protein] reductase (n-C8:0), EC 1.1.1.100
   3-Oxooctanoyl-[acyl-carrier protein] + H+ + NADPH <=> (R)-3-Hydroxyoctanoyl-[acyl-carrier protein] + NADP+  (cytosol)
   Genes: HMPREF9499_RS03690

96. 3-hydroxyacyl-[acyl-carrier-protein] dehydratase (n-C8:0), EC 4.2.1.59
   (R)-3-Hydroxyoctanoyl-[acyl-carrier protein] => H2O + trans-Oct-2-enoyl-[acyl-carrier protein]  (cytosol)

97. enoyl-[acyl-carrier-protein] reductase (NADH) (n-C8:0), EC 1.3.1.9
   H+ + NADH + trans-Oct-2-enoyl-[acyl-carrier protein] => NAD+ + Octanoyl-ACP (n-C8:0ACP)  (cytosol)
   Genes: HMPREF9499_RS10755

98. 3-oxoacyl-[acyl-carrier-protein] synthase (n-C10:0), EC 2.3.1.41
   H+ + Malonyl-[acyl-carrier protein] + Octanoyl-ACP (n-C8:0ACP) => 3-Oxodecanoyl-[acyl-carrier protein] + acyl carrier protein + CO2  (cytosol)
   Genes: (HMPREF9499_RS10760 or HMPREF9499_RS03685) and HMPREF9499_RS03710

99. 3-oxoacyl-[acyl-carrier-protein] reductase (n-C10:0), EC 1.1.1.100
   3-Oxodecanoyl-[acyl-carrier protein] + H+ + NADPH <=> (R)-3-Hydroxydecanoyl-[acyl-carrier protein] + NADP+  (cytosol)
   Genes: HMPREF9499_RS03690

100. 3-hydroxyacyl-[acyl-carrier-protein] dehydratase (n-C10:0), EC 4.2.1.59
   (R)-3-Hydroxydecanoyl-[acyl-carrier protein] => H2O + trans-Dec-2-enoyl-[acyl-carrier protein]  (cytosol)

101. enoyl-[acyl-carrier-protein] reductase (NADH) (n-C10:0), EC 1.3.1.9
   H+ + NADH + trans-Dec-2-enoyl-[acyl-carrier protein] => Decanoyl-ACP (n-C10:0ACP) + NAD+  (cytosol)
   Genes: HMPREF9499_RS10755

102. 3-oxoacyl-[acyl-carrier-protein] synthase (n-C12:0), EC 2.3.1.41
   Decanoyl-ACP (n-C10:0ACP) + H+ + Malonyl-[acyl-carrier protein] => 3-Oxododecanoyl-[acyl-carrier protein] + acyl carrier protein + CO2  (cytosol)
   Genes: HMPREF9499_RS03710 and (HMPREF9499_RS10760 or HMPREF9499_RS03685)

103. 3-oxoacyl-[acyl-carrier-protein] reductase (n-C12:0), EC 1.1.1.100
   3-Oxododecanoyl-[acyl-carrier protein] + H+ + NADPH <=> (R)-3-Hydroxydodecanoyl-[acyl-carrier protein] + NADP+  (cytosol)
   Genes: HMPREF9499_RS03690

104. 3-hydroxyacyl-[acyl-carrier-protein] dehydratase (n-C12:0), EC 4.2.1.59
   (R)-3-Hydroxydodecanoyl-[acyl-carrier protein] => H2O + trans-Dodec-2-enoyl-[acyl-carrier protein]  (cytosol)

105. enoyl-[acyl-carrier-protein] reductase (NADH) (n-C12:0), EC 1.3.1.9
   H+ + NADH + trans-Dodec-2-enoyl-[acyl-carrier protein] => Dodecanoyl-ACP (n-C12:0ACP) + NAD+  (cytosol)
   Genes: HMPREF9499_RS10755

106. 3-oxoacyl-[acyl-carrier-protein] synthase (n-C14:0), EC 2.3.1.41
   Dodecanoyl-ACP (n-C12:0ACP) + H+ + Malonyl-[acyl-carrier protein] => 3-Oxotetradecanoyl-[acyl-carrier protein] + acyl carrier protein + CO2  (cytosol)
   Genes: (HMPREF9499_RS03685 or HMPREF9499_RS10760) and HMPREF9499_RS03710

107. 3-oxoacyl-[acyl-carrier-protein] reductase (n-C14:0), EC 1.1.1.100
   3-Oxotetradecanoyl-[acyl-carrier protein] + H+ + NADPH <=> (R)-3-Hydroxytetradecanoyl-[acyl-carrier protein] + NADP+  (cytosol)
   Genes: HMPREF9499_RS03690

108. 3-hydroxyacyl-[acyl-carrier-protein] dehydratase (n-C14:0), EC 4.2.1.59
   (R)-3-Hydroxytetradecanoyl-[acyl-carrier protein] => H2O + trans-Tetradec-2-enoyl-[acyl-carrier protein]  (cytosol)

109. enoyl-[acyl-carrier-protein] reductase (NADH) (n-C14:0), EC 1.3.1.9
   H+ + NADH + trans-Tetradec-2-enoyl-[acyl-carrier protein] => Myristoyl-ACP (n-C14:0ACP) + NAD+  (cytosol)
   Genes: HMPREF9499_RS10755

110. 3-oxoacyl-[acyl-carrier-protein] synthase (n-C16:0), EC 2.3.1.41
   H+ + Malonyl-[acyl-carrier protein] + Myristoyl-ACP (n-C14:0ACP) => 3-Oxohexadecanoyl-[acyl-carrier protein] + acyl carrier protein + CO2  (cytosol)
   Genes: HMPREF9499_RS03710 and (HMPREF9499_RS03685 or HMPREF9499_RS10760)

111. 3-oxoacyl-[acyl-carrier-protein] reductase (n-C16:0), EC 1.1.1.100
   3-Oxohexadecanoyl-[acyl-carrier protein] + H+ + NADPH <=> R-3-hydroxypalmitoyl-[acyl-carrier protein] + NADP+  (cytosol)
   Genes: HMPREF9499_RS03690

112. 3-hydroxyacyl-[acyl-carrier-protein] dehydratase (n-C16:0), EC 4.2.1.59
   R-3-hydroxypalmitoyl-[acyl-carrier protein] => H2O + trans-Hexadec-2-enoyl-[acyl-carrier protein]  (cytosol)

113. enoyl-[acyl-carrier-protein] reductase (NADH) (n-C16:0), EC 1.3.1.9
   H+ + NADH + trans-Hexadec-2-enoyl-[acyl-carrier protein] => NAD+ + Palmitoyl-ACP (n-C16:0ACP)  (cytosol)
   Genes: HMPREF9499_RS10755

114. 3-oxoacyl-[acyl-carrier-protein] synthase (n-C18:0), EC 2.3.1.41
   H+ + Malonyl-[acyl-carrier protein] + Palmitoyl-ACP (n-C16:0ACP) => 3-Oxooctadecanoyl-[acyl-carrier protein] + acyl carrier protein + CO2  (cytosol)
   Genes: (HMPREF9499_RS03685 or HMPREF9499_RS10760) and HMPREF9499_RS03710

115. 3-oxoacyl-[acyl-carrier-protein] reductase (n-C18:0), EC 1.1.1.100
   3-Oxooctadecanoyl-[acyl-carrier protein] + H+ + NADPH <=> (R)-3-Hydroxyoctadecanoyl-[acyl-carrier protein] + NADP+  (cytosol)
   Genes: HMPREF9499_RS03690

116. 3-hydroxyacyl-[acyl-carrier-protein] dehydratase (n-C18:0), EC 4.2.1.59
   (R)-3-Hydroxyoctadecanoyl-[acyl-carrier protein] => H2O + trans-octadec-2-enoyl-[acyl-carrier protein]  (cytosol)

117. enoyl-[acyl-carrier-protein] reductase (NADH) (n-C18:0), EC 1.3.1.9
   H+ + NADH + trans-octadec-2-enoyl-[acyl-carrier protein] => NAD+ + Octadecanoyl-ACP (n-C18:0ACP)  (cytosol)
   Genes: HMPREF9499_RS10755

Genes: HMPREF9499_RS03690, HMPREF9499_RS10760, HMPREF9499_RS03685, HMPREF9499_RS03710, HMPREF9499_RS10755, WP_002357164.1, HMPREF9499_RS14820

Subsystem: Fatty acid synthesis